SciMM904wyr1 (JBEI/jqmm): Cysteine Metabolism
Organism: Saccharomyces cerevisiae S288C
10 reactions and 10 genes.

1. 2 hydroxybutyrate cotransport with proton
   2-Hydroxybutyrate [extracellular space] + H+ [extracellular space] ⇌ 2-Hydroxybutyrate [cytosol] + H+ [cytosol]

2. 2 HydroxybutyrateNAD oxidoreductase, EC 1.1.1.27
   2-Hydroxybutyrate + Nicotinamide adenine dinucleotide ⇌ 2-Oxobutanoate + H+ + Nicotinamide adenine dinucleotide - reduced  (cytosol)

3. Sulfate adenylyltransferase, EC 2.7.7.4
   ATP + H+ + Sulfate → Adenosine 5'-phosphosulfate + Diphosphate  (cytosol)
   Genes: MET3

4. Adenylyl-sulfate kinase, EC 2.7.1.25
   Adenosine 5'-phosphosulfate + ATP → ADP + H+ + 3'-Phosphoadenylyl sulfate  (cytosol)
   Genes: MET14

5. Phosphoadenylyl-sulfate reductase (thioredoxin), EC 1.8.4.8
   3'-Phosphoadenylyl sulfate + Reduced thioredoxin → 2 H+ + Adenosine 3',5'-bisphosphate + Sulfite + Oxidized thioredoxin  (cytosol)
   Genes: (MET16 and TRX1) or (MET16 and TRX2)

6. 3',5'-bisphosphate nucleotidase, EC 3.1.3.7, 3.1.3.97
   H2O + Adenosine 3',5'-bisphosphate → AMP + Phosphate  (cytosol)
   Genes: MET22

7. Sulfite reductase (NADPH2), EC 1.8.1.2
   3 H2O + Hydrogen sulfide + 3 Nicotinamide adenine dinucleotide phosphate ⇌ 5 H+ + 3 Nicotinamide adenine dinucleotide phosphate - reduced + Sulfite  (cytosol)
   Genes: MET10 or MET5

8. Sulfate adenylyltransferase  ADP, EC 2.7.7.5
   ADP + H+ + Sulfate ⇌ Adenosine 5'-phosphosulfate + Phosphate  (cytosol)
   Genes: APA1

9. SERATi
   Acetyl-CoA + L-Serine → O-Acetyl-L-serine + Coenzyme A  (cytosol)

10. Cysteine synthase, EC 2.5.1.47, 2.5.1.65
   O-Acetyl-L-serine + Hydrogen sulfide → Acetate + L-Cysteine + H+  (cytosol)
   Genes: MCY1